beta-Lactam resistance - Streptococcus agalactiae COH1
KEGG pathway sagt01501
Organism: Streptococcus agalactiae COH1 (Prokaryotes > Bacteria > Bacilli > Streptococcus)
The steps and any description are KEGG's general ones. This genome's genes are matched to them by orthology.
Class: Human Diseases > Drug resistance: antimicrobial

Interactions and regulation (reference wiring, genes placed by orthology)
* Key: -> activation, -| inhibition, => induced expression, =| repressed expression, --- binding, -+- dissociation, ..> indirect effect, -/- lost interaction, ... state change.
* GBSCOH1_0012 [ampC] -| beta-Lactam antibiotics
* beta-Lactam antibiotics -| GBSCOH1_0281 [mrcA]; GBSCOH1_0161 [pbp1b]; GBSCOH1_1867 [pbp2A]; GBSCOH1_0691 [pbp2B]; GBSCOH1_0270 [pbp2X]
* beta-Lactam antibiotics -> GBSCOH1_0898 [oppA] group (GBSCOH1_0898 [oppA], GBSCOH1_0149 [oppA], GBSCOH1_0150 [oppB], GBSCOH1_0151 [oppC], GBSCOH1_0152 [oppD], GBSCOH1_0153 [oppF]) (indirect effect)
* GBSCOH1_0898 [oppA] group -> GBSCOH1_0632 [nagZ] (indirect effect)
* GBSCOH1_0722 [penP] -| beta-Lactam antibiotics

Genes
* GBSCOH1_0632: glycosyl hydrolase, family 3 [K01207; EC 3.2.1.52]
* GBSCOH1_0012: protein of unknown function [K01467; EC 3.5.2.6]
* GBSCOH1_0898: ABC transporter, substrate-binding protein [K15580]
* GBSCOH1_0149: ABC transporter, substrate-binding protein [K15580]
* GBSCOH1_0150: oligopeptide ABC transporter, permease protein [K15581]
* GBSCOH1_0151: Oligopeptide transport system permease protein OppC [K15582]
* GBSCOH1_0152: oligopeptide ABC transporter, ATP-binding protein [K15583]
* GBSCOH1_0153: oligopeptide ABC transporter, ATP-binding protein [K10823]
* GBSCOH1_0722: hypothetical protein [K17836; EC 3.5.2.6]
* GBSCOH1_0281: penicillin-binding protein 1A [K05366; EC 2.4.99.28, 3.4.16.4]
* GBSCOH1_0161: penicillin-binding protein 1B, putative [K03693]
* GBSCOH1_1867: penicillin-binding protein 2A [K12555; EC 2.4.99.28, 3.4.16.4]
* GBSCOH1_0691: penicillin-binding protein 2b [K00687]
* GBSCOH1_0270: penicillin-binding protein 2X [K12556]
